# Sulfur cycle - Halothiobacillus diazotrophicus
KEGG pathway haz01320
Organism: Halothiobacillus diazotrophicus (Prokaryotes > Bacteria > other Gammaproteobacteria > Halothiobacillus)
Projected from a reference pathway through KEGG orthologs, so not all of it need apply to this organism.
Class: Pathway map

[Reactions]
Thiosulfate => Tetrathionate. 2 Thiosulfate + 2 Ferricytochrome c <=> Tetrathionate + 2 Ferrocytochrome c (R00029, EC 1.8.2.2). Catalysed by thiosulfate dehydrogenase: A9404_01070.
Thiosulfate => Sulfate. Thiosulfate + 5 H2O + 8 Ferricytochrome c <=> 2 Sulfate + 8 Ferrocytochrome c + 10 H+ (R10151). Catalysed by L-cysteine S-thiosulfotransferase: A9404_05555; L-cysteine S-thiosulfotransferase: A9404_05550; S-sulfosulfanyl-L-cysteine sulfohydrolase: A9404_05595; sulfane dehydrogenase subunit SoxC: A9404_12910; sulfur-oxidizing protein SoxY: A9404_10105; sulfur-oxidizing protein SoxZ: A9404_10100; S-disulfanyl-L-cysteine oxidoreductase SoxD: A9404_12905.
Links Sulfur and Sulfite + Hydrogen sulfide. 4 Sulfur + 4 H2O + Oxygen <=> 2 Hydrogen sulfide + 2 Sulfite (R07365, EC 1.13.11.55). Catalysed by sulfur oxygenase/reductase: A9404_02545.

[Modules complete in this genome]
Sulfur oxidation, SOX system, thiosulfate => sulfate (M00595)
